starting_model (opencobra/cobratoolbox): Phenylalanine metabolism
Organism: Homo sapiens
9 reactions and 13 genes.

1. Phenylalanine transaminase (PHETA1), EC 2.6.1.1, 2.6.1.5, 2.6.1.57
   2-Oxoglutarate + L-phenylalanine ⇌ L-glutamate(1-) + Phenylpyruvate  (cytosol)
   Genes: GOT1

2. Phenylpyruvate:oxygen oxidoreductase (hydroxylating,decarboxylating) (PPOR), EC 1.13.11.27
   O2 + Phenylpyruvate → CO2 + 2-Hydroxyphenylacetate  (cytosol)
   Genes: HPD

3. L-Phenylalanine:2-oxoglutarate aminotransferase, mitochondria (PHETA1m), EC 2.6.1.1, 2.6.1.5, 2.6.1.57
   2-Oxoglutarate + L-phenylalanine ⇌ L-glutamate(1-) + Phenylpyruvate  (mitochondrion)
   Genes: (TAT) or (GOT2)

4. L-Phenylalanine carboxy-lyase (PHYCBOXL), EC 4.1.1.28, 4.1.1.53
   H+ + L-phenylalanine → CO2 + Phenethylamine  (cytosol)
   Genes: DDC

5. Phenethylamine oxidase (PEAMNO), EC 1.4.3.21, 1.4.3.22, 1.4.3.4
   H2O + O2 + Phenethylamine → Hydrogen peroxide + Ammonium + Phenylacetaldehyde  (cytosol)
   Genes: (AOC2) or (MAOA) or (AOC1) or (MAOB) or (AOC2)

6. ALDD19x
   H2O + NAD+ + Phenylacetaldehyde → 2 H+ + NADH + Phenylacetic acid  (cytosol)
   Genes: (ALDH3B2) or (ALDH3A1) or (ALDH3B1) or (ALDH1A3)

7. Phenylacetate-CoA ligase (PACCOAL), EC 6.2.1.30
   ATP(4-) + CoA + Phenylacetic acid → AMP + Diphosphate + Phenylacetyl-CoA  (cytosol)

8. Phenylacetyl-CoA:L-glutamine alpha-N-phenylacetyltransferase (PHACCOAGLNAC), EC 2.3.1.14
   L-glutamine + Phenylacetyl-CoA → CoA + (2S)-4-carbamoyl-2-(2-phenylacetamido)butanoate  (cytosol)

9. ALDD19x(P)
   H2O + NADP+ + Phenylacetaldehyde → 2 H+ + NADPH + Phenylacetic acid  (cytosol)
   Genes: (ALDH3B2) or (ALDH3A1) or (ALDH3B1) or (ALDH1A3)

Genes: ALDH3B2, ALDH3A1, ALDH3B1, ALDH1A3, AOC2, MAOA, AOC1, MAOB, GOT1, TAT, GOT2, DDC, HPD